One subsystem of cotewii_protein (tomstoten/bionetwork_project), a genome-scale metabolic model of an organism or community that the file does not name: 3 reactions and 1 gene.
The model file names no subsystems; reactions are grouped by the subsystem or pathway that their identifiers have in BiGG, VMH, KEGG or MetaCyc, so a group may be only a fragment of its pathway.
Gene identifiers with a prefix, such as mpl:Mpal_1679, appear to be sequence matches in KEGG and can belong to other species.

reaction | equation | compartment | EC | gene rule | PMID
rxn07804 | Trinitrotoluene + 2 NADPH + 2 H+ <=> 4-Hydroxylamino-2,6-dinitrotoluene + H2O + 2 NADP | cytosol | 1.-.-.- | mpl:Mpal_1679 | -
rxn07807 | 2 NADH + 2 H+ + Trinitrotoluene <=> H2O + 2 NAD + 4-Hydroxylamino-2,6-dinitrotoluene | cytosol | 1.-.-.- | mpl:Mpal_1679 | -
rxn07832 | 2 NADH + 2 H+ + Trinitrotoluene <=> 2-Hydroxylamino-4,6-dinitrotoluene + H2O + 2 NAD | cytosol | 1.-.-.- | mpl:Mpal_1679 | -

Subsystem: Nitrotoluene degradation